One subsystem of MAGs_co_1157 (ParkinsonLab/ChickenGIT_modeling), a genome-scale metabolic model of an organism or community that the file does not name: 65 reactions and 5 genes.

1. Butanoate:CoA ligase (AMP-forming), EC 6.2.1.2, 6.2.1.3
   ATP + CoA + Butyrate → PPi + H+ + AMP + Butyryl-CoA  (cytosol)
   Genes: MAGs_co_1157_fna10_43299_41782 or MAGs_co_1157_fna28_11633_10047 or MAGs_co_1157_fna5_20802_19387

2. Palmitate:CoA ligase (AMP-forming), EC 6.2.1.2, 6.2.1.3
   ATP + CoA + Palmitate → PPi + H+ + AMP + Palmitoyl-CoA  (cytosol)
   Genes: MAGs_co_1157_fna10_43299_41782 or MAGs_co_1157_fna28_11633_10047 or MAGs_co_1157_fna5_20802_19387

3. FACOAL140(ISO), EC 6.2.1.2, 6.2.1.3
   ATP + CoA + fa1 → PPi + AMP + fa1coa  (cytosol)
   Genes: MAGs_co_1157_fna10_43299_41782 or MAGs_co_1157_fna28_11633_10047 or MAGs_co_1157_fna5_20802_19387

4. FACOAL150(anteiso), EC 6.2.1.2, 6.2.1.3
   ATP + CoA + fa4 → PPi + AMP + fa4coa  (cytosol)
   Genes: MAGs_co_1157_fna10_43299_41782 or MAGs_co_1157_fna28_11633_10047 or MAGs_co_1157_fna5_20802_19387

5. FACOAL150(ISO), EC 6.2.1.2, 6.2.1.3
   ATP + CoA + fa3 → PPi + AMP + fa3coa  (cytosol)
   Genes: MAGs_co_1157_fna10_43299_41782 or MAGs_co_1157_fna28_11633_10047 or MAGs_co_1157_fna5_20802_19387

6. FACOAL160(ISO), EC 6.2.1.2, 6.2.1.3
   ATP + CoA + fa6 → PPi + AMP + fa6coa  (cytosol)
   Genes: MAGs_co_1157_fna10_43299_41782 or MAGs_co_1157_fna28_11633_10047 or MAGs_co_1157_fna5_20802_19387

7. FACOAL170(anteiso), EC 6.2.1.2, 6.2.1.3
   ATP + CoA + fa12 → PPi + AMP + fa12coa  (cytosol)
   Genes: MAGs_co_1157_fna10_43299_41782 or MAGs_co_1157_fna28_11633_10047 or MAGs_co_1157_fna5_20802_19387

8. FACOAL170(ISO), EC 6.2.1.2, 6.2.1.3
   ATP + CoA + fa11 → PPi + AMP + fa11coa  (cytosol)
   Genes: MAGs_co_1157_fna10_43299_41782 or MAGs_co_1157_fna28_11633_10047 or MAGs_co_1157_fna5_20802_19387

9. Butyryl-[acyl-carrier protein]:malonyl-CoA C-acyltransferase(decarboxylating, oxoacyl- and enoyl-reducing), EC 2.3.1.85, 2.3.1.86
   H+ + NADH + But-2-enoyl-[acyl-carrier protein] → NAD + Butyryl-ACP  (cytosol)
   Genes: MAGs_co_1157_fna28_11618_10026

10. butyryl-[acyl-carrier protein]:malonyl-[acyl-carrier-protein] C-acyltransferase (decarboxylating), EC 2.3.1.85, 2.3.1.86
   H+ + Butyryl-ACP + Malonyl-acyl-carrierprotein- → CO2 + 3-Oxohexanoyl-[acp] + ACP  (cytosol)
   Genes: MAGs_co_1157_fna28_11618_10026

11. (3R)-3-Hydroxyhexanoyl-[acyl-carrier-protein]:NADP+ oxidoreductase, EC 2.3.1.85, 2.3.1.86
   NADP + D-3-Hydroxyhexanoyl-[acp] ⇌ H+ + NADPH + 3-Oxohexanoyl-[acp]  (cytosol)
   Genes: MAGs_co_1157_fna28_11618_10026

12. Dodecanoyl-[acyl-carrier protein]:malonyl-CoA C-acyltransferase(decarboxylating, oxoacyl- and enoyl-reducing), EC 2.3.1.85, 2.3.1.86
   H+ + NADH + (2E)-Dodecenoyl-[acp] → NAD + Dodecanoyl-ACP  (cytosol)
   Genes: MAGs_co_1157_fna28_11618_10026

13. dodecanoyl-[acyl-carrier-protein]:malonyl-[acyl-carrier-protein] C-acyltransferase (decarboxylating), EC 2.3.1.85, 2.3.1.86
   H+ + Dodecanoyl-ACP + Malonyl-acyl-carrierprotein- → CO2 + 3-oxotetradecanoyl-acp + ACP  (cytosol)
   Genes: MAGs_co_1157_fna28_11618_10026

14. (3R)-3-Hydroxytetradecanoyl-[acyl-carrier-protein]:NADP+ oxidoreductase, EC 2.3.1.85, 2.3.1.86
   NADP + HMA ⇌ H+ + NADPH + 3-oxotetradecanoyl-acp  (cytosol)
   Genes: MAGs_co_1157_fna28_11618_10026

15. Dodecanoyl-[acyl-carrier-protein] hydrolase, EC 3.1.2.21
   H2O + Dodecanoyl-ACP → H+ + ACP + ddca  (cytosol)
   Genes: MAGs_co_1157_fna17_30646_28361

16. acyl-coenzyme A ligase, EC 6.2.1.2, 6.2.1.3
   ATP + CoA + ddca → PPi + H+ + AMP + Lauroyl-CoA  (cytosol)
   Genes: MAGs_co_1157_fna10_43299_41782 or MAGs_co_1157_fna28_11633_10047 or MAGs_co_1157_fna5_20802_19387

17. (3R)-3-Hydroxybutanoyl-[acyl-carrier-protein] hydro-lyase, EC 2.3.1.85, 2.3.1.86
   D-3-Hydroxyhexanoyl-[acp] ⇌ H2O + (2E)-Hexenoyl-[acp]  (cytosol)
   Genes: MAGs_co_1157_fna28_11618_10026

18. Hexanoyl-[acyl-carrier protein]:malonyl-CoA C-acyltransferase(decarboxylating, oxoacyl- and enoyl-reducing), EC 2.3.1.85, 2.3.1.86
   H+ + NADH + (2E)-Hexenoyl-[acp] → NAD + Hexanoyl-ACP  (cytosol)
   Genes: MAGs_co_1157_fna28_11618_10026

19. hexanoyl-[acyl-carrier protein]:malonyl-[acyl-carrier-protein] C-acyltransferase (decarboxylating), EC 2.3.1.85, 2.3.1.86
   H+ + Hexanoyl-ACP + Malonyl-acyl-carrierprotein- → CO2 + 3-oxooctanoyl-acp + ACP  (cytosol)
   Genes: MAGs_co_1157_fna28_11618_10026

20. (3R)-3-Hydroxyoctanoyl-[acyl-carrier-protein]:NADP+ oxidoreductase, EC 2.3.1.85, 2.3.1.86
   NADP + (R)-3-Hydroxyoctanoyl-[acyl-carrier protein] ⇌ H+ + NADPH + 3-oxooctanoyl-acp  (cytosol)
   Genes: MAGs_co_1157_fna28_11618_10026

21. (3R)-3-Hydroxypalmitoyl-[acyl-carrier-protein] hydro-lyase, EC 2.3.1.85, 2.3.1.86
   R-3-hydroxypalmitoyl-acyl-carrierprotein- ⇌ H2O + (2E)-Hexadecenoyl-[acp]  (cytosol)
   Genes: MAGs_co_1157_fna28_11618_10026

22. Hexadecanoyl-[acyl-carrier protein]:malonyl-CoA C-acyltransferase(decarboxylating, oxoacyl- and enoyl-reducing), EC 2.3.1.85, 2.3.1.86
   H+ + NADH + (2E)-Hexadecenoyl-[acp] → NAD + hexadecanoyl-acp  (cytosol)
   Genes: MAGs_co_1157_fna28_11618_10026

23. (3R)-3-Hydroxybutanoyl-[acyl-carrier-protein] hydro-lyase, EC 2.3.1.85, 2.3.1.86
   (R)-3-Hydroxyoctanoyl-[acyl-carrier protein] → H2O + (2E)-Octenoyl-[acp]  (cytosol)
   Genes: MAGs_co_1157_fna28_11618_10026

24. Octanoyl-[acyl-carrier protein]:malonyl-CoA C-acyltransferase(decarboxylating, oxoacyl- and enoyl-reducing), EC 2.3.1.85, 2.3.1.86
   H+ + NADH + (2E)-Octenoyl-[acp] → NAD + Octanoyl-ACP  (cytosol)
   Genes: MAGs_co_1157_fna28_11618_10026

25. Octanoyl-[acyl-carrier protein]:malonyl-[acyl-carrier-protein] C-acyltransferase (decarboxylating), EC 2.3.1.85, 2.3.1.86
   H+ + Octanoyl-ACP + Malonyl-acyl-carrierprotein- → CO2 + 3-oxodecanoyl-acp + ACP  (cytosol)
   Genes: MAGs_co_1157_fna28_11618_10026

26. (3R)-3-Hydroxydecanoyl-[acyl-carrier-protein]:NADP+ oxidoreductase, EC 2.3.1.85, 2.3.1.86
   H+ + NADPH + 3-oxodecanoyl-acp → NADP + (R)-3-Hydroxydecanoyl-[acyl-carrier protein]  (cytosol)
   Genes: MAGs_co_1157_fna28_11618_10026

27. (3R)-3-Hydroxybutanoyl-[acyl-carrier-protein] hydro-lyase, EC 2.3.1.85, 2.3.1.86
   (R)-3-Hydroxydecanoyl-[acyl-carrier protein] ⇌ H2O + (2E)-Decenoyl-[acp]  (cytosol)
   Genes: MAGs_co_1157_fna28_11618_10026

28. Decanoyl-[acyl-carrier protein]:malonyl-CoA C-acyltransferase(decarboxylating, oxoacyl- and enoyl-reducing), EC 2.3.1.85, 2.3.1.86
   H+ + NADH + (2E)-Decenoyl-[acp] → NAD + Decanoyl-ACP  (cytosol)
   Genes: MAGs_co_1157_fna28_11618_10026

29. Decanoyl-[acyl-carrier protein]:malonyl-[acyl-carrier-protein] C-acyltransferase (decarboxylating), EC 2.3.1.85, 2.3.1.86
   H+ + Decanoyl-ACP + Malonyl-acyl-carrierprotein- → CO2 + 3-oxododecanoyl-acp + ACP  (cytosol)
   Genes: MAGs_co_1157_fna28_11618_10026

30. (3R)-3-Hydroxydodecanoyl-[acyl-carrier-protein]:NADP+ oxidoreductase, EC 2.3.1.85, 2.3.1.86
   NADP + D-3-Hydroxydodecanoyl-[acp] ⇌ H+ + NADPH + 3-oxododecanoyl-acp  (cytosol)
   Genes: MAGs_co_1157_fna28_11618_10026

31. fatty-acyl-ACP hydrolase, EC 3.1.2.14
   H2O + Decanoyl-ACP → H+ + ACP + Decanoate  (cytosol)

32. fatty-acid--CoA ligase (decanoate), peroxisomal, EC 6.2.1.2, 6.2.1.3
   ATP + CoA + Decanoate → PPi + H+ + AMP + Decanoyl-CoA  (cytosol)
   Genes: MAGs_co_1157_fna10_43299_41782 or MAGs_co_1157_fna28_11633_10047 or MAGs_co_1157_fna5_20802_19387

33. fatty-acyl-ACP hydrolase, EC 3.1.2.14
   H2O + Octanoyl-ACP → H+ + ACP + octanoate  (cytosol)

34. octanoyl-CoA ligase, EC 6.2.1.2, 6.2.1.3
   ATP + CoA + octanoate → PPi + H+ + AMP + Octanoyl-CoA  (cytosol)
   Genes: MAGs_co_1157_fna10_43299_41782 or MAGs_co_1157_fna28_11633_10047 or MAGs_co_1157_fna5_20802_19387

35. (3R)-3-Hydroxypalmitoyl-[acyl-carrier-protein] hydro-lyase, EC 2.3.1.85, 2.3.1.86
   HMA ⇌ H2O + (2E)-Tetradecenoyl-[acp]  (cytosol)
   Genes: MAGs_co_1157_fna28_11618_10026

36. Tetradecanoyl-[acyl-carrier protein]:malonyl-CoA C-acyltransferase(decarboxylating, oxoacyl- and enoyl-reducing), EC 2.3.1.85, 2.3.1.86
   H+ + NADH + (2E)-Tetradecenoyl-[acp] → NAD + Myristoyl-ACP  (cytosol)
   Genes: MAGs_co_1157_fna28_11618_10026

37. Tetradecanoyl-[acyl-carrier protein]:malonyl-[acyl-carrier-protein] C-acyltransferase (decarboxylating), EC 2.3.1.85, 2.3.1.86
   H+ + Myristoyl-ACP + Malonyl-acyl-carrierprotein- → CO2 + 3-oxohexadecanoyl-acp + ACP  (cytosol)
   Genes: MAGs_co_1157_fna28_11618_10026

38. (3R)-3-Hydroxypalmitoyl-[acyl-carrier-protein]:NADP+ oxidoreductase, EC 2.3.1.85, 2.3.1.86
   NADP + R-3-hydroxypalmitoyl-acyl-carrierprotein- ⇌ H+ + NADPH + 3-oxohexadecanoyl-acp  (cytosol)
   Genes: MAGs_co_1157_fna28_11618_10026

39. fatty-acyl-ACP hydrolase, EC 3.1.2.14
   H2O + Myristoyl-ACP → H+ + ACP + Myristic acid  (cytosol)

40. acyl-coenzyme A ligase, EC 6.2.1.2, 6.2.1.3
   ATP + CoA + Myristic acid → PPi + H+ + AMP + Myristoyl-CoA  (cytosol)
   Genes: MAGs_co_1157_fna10_43299_41782 or MAGs_co_1157_fna28_11633_10047 or MAGs_co_1157_fna5_20802_19387

41. (3R)-3-Hydroxybutanoyl-[acyl-carrier protein]:NADP+ oxidoreductase, EC 2.3.1.85, 2.3.1.86
   NADP + (R)-3-Hydroxybutanoyl-[acyl-carrier protein] ⇌ H+ + NADPH + Acetoacetyl-ACP  (cytosol)
   Genes: MAGs_co_1157_fna28_11618_10026

42. Acyl-[acyl-carrier-protein]:malonyl-[acyl-carrier-protein] C-acyltransferase (decarboxylating), EC 2.3.1.85, 2.3.1.86
   H+ + Malonyl-acyl-carrierprotein- + Acetyl-ACP → CO2 + Acetoacetyl-ACP + ACP  (cytosol)
   Genes: MAGs_co_1157_fna28_11618_10026

43. fatty-acid-CoA ligase (decanoate transport via vectoral Co-A coupling), EC 6.2.1.2, 6.2.1.3
   ATP [cytosol] + CoA [cytosol] + H+ [extracellular space] + Decanoate [extracellular space] → PPi [cytosol] + 2 H+ [cytosol] + AMP [cytosol] + Decanoyl-CoA [cytosol]
   Genes: MAGs_co_1157_fna10_43299_41782 or MAGs_co_1157_fna28_11633_10047 or MAGs_co_1157_fna5_20802_19387

44. fatty-acid-CoA ligase (dodecanoate transport via vectoral Co-A coupling), EC 6.2.1.2, 6.2.1.3
   ATP [cytosol] + CoA [cytosol] + H+ [extracellular space] + ddca [extracellular space] → PPi [cytosol] + 2 H+ [cytosol] + AMP [cytosol] + Lauroyl-CoA [cytosol]
   Genes: MAGs_co_1157_fna10_43299_41782 or MAGs_co_1157_fna28_11633_10047 or MAGs_co_1157_fna5_20802_19387

45. fatty-acid-CoA ligase (tetradecanoate transport via vectoral Co-A coupling), EC 6.2.1.2, 6.2.1.3
   ATP [cytosol] + CoA [cytosol] + H+ [extracellular space] + Myristic acid [extracellular space] → PPi [cytosol] + 2 H+ [cytosol] + AMP [cytosol] + Myristoyl-CoA [cytosol]
   Genes: MAGs_co_1157_fna10_43299_41782 or MAGs_co_1157_fna28_11633_10047 or MAGs_co_1157_fna5_20802_19387

46. fatty-acid-CoA ligase (tetradecenoate transport via vectoral Co-A coupling), EC 6.2.1.2, 6.2.1.3
   ATP [cytosol] + CoA [cytosol] + H+ [extracellular space] + tetradecenoate [extracellular space] → PPi [cytosol] + H+ [cytosol] + AMP [cytosol] + Tetradecenoyl-CoA [cytosol]
   Genes: MAGs_co_1157_fna10_43299_41782 or MAGs_co_1157_fna28_11633_10047 or MAGs_co_1157_fna5_20802_19387

47. fatty-acid-CoA ligase (hexadecanoate transport via vectoral Co-A coupling), EC 6.2.1.2, 6.2.1.3
   ATP [cytosol] + CoA [cytosol] + H+ [extracellular space] + Palmitate [extracellular space] → PPi [cytosol] + 2 H+ [cytosol] + AMP [cytosol] + Palmitoyl-CoA [cytosol]
   Genes: MAGs_co_1157_fna10_43299_41782 or MAGs_co_1157_fna28_11633_10047 or MAGs_co_1157_fna5_20802_19387

48. fatty-acid-CoA ligase (hexadecenoate transport via vectoral Co-A coupling), EC 6.2.1.2, 6.2.1.3
   ATP [cytosol] + CoA [cytosol] + H+ [extracellular space] + hexadecenoate [extracellular space] → PPi [cytosol] + H+ [cytosol] + AMP [cytosol] + Hexadecenoyl-CoA [cytosol]
   Genes: MAGs_co_1157_fna10_43299_41782 or MAGs_co_1157_fna28_11633_10047 or MAGs_co_1157_fna5_20802_19387

49. fatty-acid-CoA ligase (octadecanoate transport via vectoral Co-A coupling), EC 6.2.1.2, 6.2.1.3
   ATP [cytosol] + CoA [cytosol] + H+ [extracellular space] + ocdca [extracellular space] → PPi [cytosol] + 2 H+ [cytosol] + AMP [cytosol] + strcoa [cytosol]
   Genes: MAGs_co_1157_fna10_43299_41782 or MAGs_co_1157_fna28_11633_10047 or MAGs_co_1157_fna5_20802_19387

50. fatty-acid-CoA ligase (octadecenoate transport via vectoral Co-A coupling), EC 6.2.1.2, 6.2.1.3
   ATP [cytosol] + CoA [cytosol] + H+ [extracellular space] + octadecenoate [extracellular space] → PPi [cytosol] + H+ [cytosol] + AMP [cytosol] + Octadecenoyl-CoA [cytosol]
   Genes: MAGs_co_1157_fna10_43299_41782 or MAGs_co_1157_fna28_11633_10047 or MAGs_co_1157_fna5_20802_19387

51. fatty-acid-CoA ligase (hexanoate transport via vectoral Co-A coupling), EC 6.2.1.2, 6.2.1.3
   ATP [cytosol] + CoA [cytosol] + H+ [extracellular space] + Hexanoate [extracellular space] → PPi [cytosol] + 2 H+ [cytosol] + AMP [cytosol] + Hexanoyl-CoA [cytosol]
   Genes: MAGs_co_1157_fna10_43299_41782 or MAGs_co_1157_fna28_11633_10047 or MAGs_co_1157_fna5_20802_19387

52. fatty-acid-CoA ligase (octanoate transport via vectoral Co-A coupling), EC 6.2.1.2, 6.2.1.3
   ATP [cytosol] + CoA [cytosol] + H+ [extracellular space] + octanoate [extracellular space] → PPi [cytosol] + 2 H+ [cytosol] + AMP [cytosol] + Octanoyl-CoA [cytosol]
   Genes: MAGs_co_1157_fna10_43299_41782 or MAGs_co_1157_fna28_11633_10047 or MAGs_co_1157_fna5_20802_19387

53. fatty-acid--CoA ligase (octadecynoate), EC 6.2.1.2, 6.2.1.3
   ATP + CoA + octadecynoate → PPi + AMP + Octadecynoyl-CoA  (cytosol)
   Genes: MAGs_co_1157_fna10_43299_41782 or MAGs_co_1157_fna28_11633_10047 or MAGs_co_1157_fna5_20802_19387

54. fatty-acyl-ACP hydrolase, EC 3.1.2.14
   H2O + Octadecanoyl-ACP → H+ + ACP + ocdca  (cytosol)

55. acyl-coenzyme A ligase, EC 6.2.1.2, 6.2.1.3
   ATP + CoA + ocdca → PPi + H+ + AMP + strcoa  (cytosol)
   Genes: MAGs_co_1157_fna10_43299_41782 or MAGs_co_1157_fna28_11633_10047 or MAGs_co_1157_fna5_20802_19387

56. fatty-acid--CoA ligase (Iso-C16:1), EC 6.2.1.2, 6.2.1.3
   ATP + CoA + Fatty acid (Iso-C16:1) ⇌ PPi + H+ + AMP + Iso-C16:1 CoA  (cytosol)
   Genes: MAGs_co_1157_fna10_43299_41782 or MAGs_co_1157_fna28_11633_10047 or MAGs_co_1157_fna5_20802_19387

57. fatty-acid--CoA ligase (anteiso-C17:1), EC 6.2.1.2, 6.2.1.3
   ATP + CoA + Fatty acid (Anteiso-C17:1) ⇌ PPi + H+ + AMP + Anteiso-C17:1 CoA  (cytosol)
   Genes: MAGs_co_1157_fna10_43299_41782 or MAGs_co_1157_fna28_11633_10047 or MAGs_co_1157_fna5_20802_19387

58. fatty-acid--CoA ligase (Iso-C17:1), EC 6.2.1.2, 6.2.1.3
   ATP + CoA + Fatty acid (Iso-C17:1) ⇌ PPi + H+ + AMP + Iso-C17:1 CoA  (cytosol)
   Genes: MAGs_co_1157_fna10_43299_41782 or MAGs_co_1157_fna28_11633_10047 or MAGs_co_1157_fna5_20802_19387

59. fatty-acid--CoA ligase (Iso-C14:0), EC 6.2.1.2, 6.2.1.3
   ATP + CoA + fa1 → PPi + AMP + Iso-C14:0 CoA  (cytosol)
   Genes: MAGs_co_1157_fna10_43299_41782 or MAGs_co_1157_fna28_11633_10047 or MAGs_co_1157_fna5_20802_19387

60. fatty-acid--CoA ligase (anteiso-C15:0), EC 6.2.1.2, 6.2.1.3
   ATP + CoA + fa4 → PPi + AMP + Anteiso-C15:0 CoA  (cytosol)
   Genes: MAGs_co_1157_fna10_43299_41782 or MAGs_co_1157_fna28_11633_10047 or MAGs_co_1157_fna5_20802_19387

61. fatty-acid--CoA ligase (Iso-C15:0), EC 6.2.1.2, 6.2.1.3
   ATP + CoA + fa3 → PPi + AMP + Iso-C15:0 CoA  (cytosol)
   Genes: MAGs_co_1157_fna10_43299_41782 or MAGs_co_1157_fna28_11633_10047 or MAGs_co_1157_fna5_20802_19387

62. fatty-acid--CoA ligase (Iso-C16:0), EC 6.2.1.2, 6.2.1.3
   ATP + CoA + fa6 → PPi + AMP + Iso-C16:0 CoA  (cytosol)
   Genes: MAGs_co_1157_fna10_43299_41782 or MAGs_co_1157_fna28_11633_10047 or MAGs_co_1157_fna5_20802_19387

63. fatty-acid--CoA ligase (Iso-C17:0), EC 6.2.1.2, 6.2.1.3
   ATP + CoA + fa11 → PPi + AMP + Iso-C17:0 CoA  (cytosol)
   Genes: MAGs_co_1157_fna10_43299_41782 or MAGs_co_1157_fna28_11633_10047 or MAGs_co_1157_fna5_20802_19387

64. acyl coa transferase (c18:1(c9)), EC 6.2.1.2, 6.2.1.3
   ATP + CoA + Oleate → PPi + H+ + AMP + cis-octadec-9-enoyl-coa  (cytosol)
   Genes: MAGs_co_1157_fna10_43299_41782 or MAGs_co_1157_fna28_11633_10047 or MAGs_co_1157_fna5_20802_19387

65. RXN-9548, EC 3.1.2.14
   H2O + Stearoyl-[acyl-carrier protein] → H+ + ACP + ocdca  (cytosol)

Subsystem: stearate biosynthesis II (bacteria and plants)